Cardiolipin Biosynthesis CL(8:0/10:0/12:0/i-24:0) (SMP0304213)

Organism: Mus musculus
Category: Metabolite Pathway / Metabolic

Description:
Cardiolipin (CL) is an important component of the inner mitochondrial membrane where it constitutes about 20% of the total lipid composition. It is essential for the optimal function of numerous enzymes that are involved in mitochondrial energy metabolism (Wikipedia). Cardiolipin biosynthesis occurs mainly in the mitochondria, but there also exists an alternative synthesis route for CDP-diacylglycerol that takes place in the endoplasmic reticulum. This second route may supplement this pathway. All membrane-localized enzymes are coloured dark green in the image. First, dihydroxyacetone phosphate (or glycerone phosphate) from glycolysis is used by the cytosolic enzyme glycerol-3-phosphate dehydrogenase [NAD(+)] to synthesize sn-glycerol 3-phosphate. Second, the mitochondrial outer membrane enzyme glycerol-3-phosphate acyltransferase esterifies an acyl-group to the sn-1 position of sn-glycerol 3-phosphate to form 1-acyl-sn-glycerol 3-phosphate (lysophosphatidic acid or LPA). Third, the enzyme 1-acyl-sn-glycerol-3-phosphate acyltransferase converts LPA into phosphatidic acid (PA or 1,2-diacyl-sn-glycerol 3-phosphate) by esterifying an acyl-group to the sn-2 position of the glycerol backbone. PA is then transferred to the inner mitochondrial membrane to continue cardiolipin synthesis. Fourth, magnesium-dependent phosphatidate cytidylyltransferase catalyzes the conversion of PA into CDP-diacylglycerol. Fifth, CDP-diacylglycerol--glycerol-3-phosphate 3-phosphatidyltransferase synthesizes phosphatidylglycerophosphate (PGP). Sixth, phosphatidylglycerophosphatase and protein-tyrosine phosphatase dephosphorylates PGP to form phosphatidylglycerol (PG). Last, cardiolipin synthase catalyzes the synthesis of cardiolipin by transferring a phosphatidyl group from a second CDP-diacylglycerol to PG. It requires a divalent metal cation cofactor.

References:
PMID 3027100, PMID 3755721, PMID 3015943, PMID 1721057, PMID 16682971, PMID 16141072